RA7 (SystemsBioinformatics/pub-data): ectoine biosynthesis
Organism: Pseudomonas putida KT2440
3 reactions and 5 genes.

reaction | equation | compartment | EC | gene rule | PMID
R101-RXN: diaminobutyrate--2-oxoglutarate transaminase;L-2,4-diaminobutyrate:2-ketoglutarate 4-aminotransferase;L-2,4-diaminobutyrate aminotransferase;diaminobutyrate-2-oxoglutarate transaminase | 2-oxoglutarate + L-2,4-diaminobutanoate ⇌ L-glutamate + L-aspartate-semialdehyde | system | 2.6.1.76 | PP_2800 or PP_4223 | -
ASPARTATE-SEMIALDEHYDE-DEHYDROGENASE-RXN: aspartate semialdehyde dehydrogenase;aspartate-semialdehyde dehydrogenase;aspartate-beta-semialdehyde dehydrogenase | L-aspartate-semialdehyde + NADP+ + phosphate ⇌ L-aspartyl-4-phosphate + NADPH + H+ | system | 1.2.1.11 | PP_1989 or PP_1992 | -
ASPARTATEKIN-RXN: aspartate kinase;aspartokinase | ATP + L-aspartate ⇌ ADP + L-aspartyl-4-phosphate | system | 2.7.2.4 | PP_4473 | -

Genes: PP_2800, PP_4223, PP_1989, PP_1992, PP_4473